49688 (SBRG/Pseudomonas_putida_GEMs): Histidine metabolism
Organism: an organism or community that the file does not name
18 reactions and 17 genes.
The model file names no subsystems; reactions are grouped by the subsystem or pathway that their identifiers have in BiGG, VMH, KEGG or MetaCyc, so a group may be only a fragment of its pathway.

1. phosphoribosylpyrophosphate synthetase (PRPPS), EC 2.7.6.1
   ATP + Alpha-D-Ribose 5-phosphate <=> AMP + H+ + 5-Phospho-alpha-D-ribose 1-diphosphate  (cytosol)
   Genes: PP_0722

2. ATP phosphoribosyltransferase (ATPPRT), EC 2.4.2.17
   ATP + 5-Phospho-alpha-D-ribose 1-diphosphate => Diphosphate + 1-(5-Phosphoribosyl)-ATP  (cytosol)
   Genes: PP_0965 and PP_4890

3. phosphoribosyl ATP pyrophosphatase (PRATPP), EC 3.6.1.31
   H2O + 1-(5-Phosphoribosyl)-ATP => H+ + Diphosphate + 1-(5-Phosphoribosyl)-AMP  (cytosol)
   Genes: PP_5015

4. phosphoribosyl AMP cyclohydrolase (PRAMPC), EC 3.5.4.19
   H2O + 1-(5-Phosphoribosyl)-AMP => 1-(5-Phosphoribosyl)-5-[(5-phosphoribosylamino)methylideneamino]imidazole-4-carboxamide  (cytosol)
   Genes: PP_5014

5. 1 5 phosphoribosyl 5 5 phosphoribosylamino methylideneamino imidazole 4 carboxamide isomerase (PRMICI), EC 5.3.1.16
   1-(5-Phosphoribosyl)-5-[(5-phosphoribosylamino)methylideneamino]imidazole-4-carboxamide <=> 5-[(5-phospho-1-deoxyribulos-1-ylamino)methylideneamino]-1-(5-phosphoribosyl)imidazole-4-carboxamide  (cytosol)
   Genes: PP_0292

6. Imidazole glycerol 3 phosphate synthase (IG3PS), EC 2.4.2.-, 4.1.3.-, 4.3.2.
   L-Glutamine + 5-[(5-phospho-1-deoxyribulos-1-ylamino)methylideneamino]-1-(5-phosphoribosyl)imidazole-4-carboxamide => 5-Amino-1-(5-Phospho-D-ribosyl)imidazole-4-carboxamide + D-erythro-1-(Imidazol-4-yl)glycerol 3-phosphate + L-Glutamate + H+  (cytosol)
   Genes: PP_0293 and PP_0290

7. imidazoleglycerol phosphate dehydratase (IGPDH), EC 4.2.1.19
   D-erythro-1-(Imidazol-4-yl)glycerol 3-phosphate => H2O + 3-(Imidazol-4-yl)-2-oxopropyl phosphate  (cytosol)
   Genes: PP_0289

8. histidinol phosphate transaminase (HSTPT), EC 2.6.1.9
   L-Glutamate + 3-(Imidazol-4-yl)-2-oxopropyl phosphate => 2-Oxoglutarate + L-Histidinol phosphate  (cytosol)
   Genes: PP_0967

9. histidinol phosphatase (HISTP), EC 3.1.3.15
   H2O + L-Histidinol phosphate => L-Histidinol + Phosphate  (cytosol)
   Genes: PP_0059

10. histidinol dehydrogenase (HISTD), EC 1.1.1.23
   H2O + L-Histidinol + 2 NAD+ => 3 H+ + L-Histidine + 2 NADH  (cytosol)
   Genes: PP_0966

11. histidase (HISDr), EC 4.3.1.3
   L-Histidine => Ammonium + Urocanate  (cytosol)
   Genes: PP_5032

12. urocanase (URCN), EC 4.2.1.49
   H2O + Urocanate => 4-Imidazolone-5-propanoate  (cytosol)
   Genes: PP_5033

13. imidazolonepropionase (IZPN), EC 3.5.2.7
   4-Imidazolone-5-propanoate + H2O => N-Formimidoyl-L-glutamate + H+  (cytosol)
   Genes: PP_5030

14. N formimino L glutamate inimohydrolase (FORGLUIH2), EC 3.5.3.13
   N-Formimidoyl-L-glutamate + H2O + H+ => N-Formyl-L-glutamate + Ammonium  (cytosol)
   Genes: PP_5036

15. N Formyl L glutamate amidohydrolase (NFORGLUAH2), EC 3.5.1.68
   N-Formyl-L-glutamate + H2O => Formate + L-Glutamate  (cytosol)
   Genes: PP_5029

16. Histidinol dehydrogenase, cytosol (HDH), EC 1.1.1.23
   H2O + L-Histidinol + 2 NAD+ => 3 H+ + L-Histidine + 2 NADH  (cytosol)
   Genes: PP_0966

17. 1-(5-phosphoribosyl)-5-[(5-phosphoribosylamino)methylideneamino]imidazole-4-carboxamide isomerase, (PRICIh), EC 5.3.1.16
   1-(5-Phosphoribosyl)-5-[(5-phosphoribosylamino)methylideneamino]imidazole-4-carboxamide => 5-[(5-phospho-1-deoxyribulos-1-ylamino)methylideneamino]-1-(5-phosphoribosyl)imidazole-4-carboxamide  (cytosol)
   Genes: PP_0292 or PP_0293

18. Phosphoribosyl-AMP cyclohydrolase, (PRACHh), EC 3.5.4.19
   H2O + 1-(5-Phosphoribosyl)-AMP => 1-(5-Phosphoribosyl)-5-[(5-phosphoribosylamino)methylideneamino]imidazole-4-carboxamide  (cytosol)
   Genes: PP_5014

Genes: PP_0965, PP_4890, PP_5036, PP_5032, PP_0966, PP_0059, PP_0967, PP_0293, PP_0290, PP_0289, PP_5030, PP_5029, PP_5014, PP_5015, PP_0292, PP_0722, PP_5033